Drug metabolism in Streptococcus pneumoniae GA11426
Subsystem of AGORA2 Streptococcus pneumoniae GA11426, a genome-scale metabolic model of Streptococcus pneumoniae GA11426, version 2.01. It holds 5 reactions and 4 genes.

1. Chloramphenicol Microbiota nitroreduction (CAP_NR)
   Chloramphenicol + proton + Nicotinamide adenine dinucleotide phosphate - reduced <-> Water + Nicotinamide adenine dinucleotide phosphate + Nitrosochloramphenicol  (cytosol)
   Genes: 760764.3.634.peg

2. Clonazepam Microbiota nitroreduction (CZP_NR)
   Clonazepam + 3 proton + 3 Nicotinamide adenine dinucleotide phosphate - reduced <-> 7-Aminoclonazepam + 2 Water + 3 Nicotinamide adenine dinucleotide phosphate  (cytosol)
   Genes: 760764.3.634.peg

3. Cytidine Deaminase (Gemcitabine) (DFDCYTDD)
   Gemcitabine + Water + proton -> 2,2-Difluorodeoxyuridine + Ammonium  (cytosol)
   Genes: 760764.3.1174.peg or 760764.3.1623.peg

4. B-Galactosidase (Lactulose), Extracellular (GALASE_LACTLe)
   Water + Lactulose -> D-Fructose + D-Galactose  (extracellular space)
   Genes: 760764.3.658_8.peg

5. Nitrazepam Microbiota nitroreduction (NZP_NR)
   3 proton + 3 Nicotinamide adenine dinucleotide phosphate - reduced + Nitrazepam, Benzalin, Neozepam <-> 7-Amino Nitrozepam + 2 Water + 3 Nicotinamide adenine dinucleotide phosphate  (cytosol)
   Genes: 760764.3.634.peg

Genes: 760764.3.634.peg, 760764.3.1174.peg, 760764.3.1623.peg, 760764.3.658_8.peg